A KEGG organism pathway
Organism: Oenococcus sicerae (Prokaryotes > Bacteria > Bacilli > Oenococcus)
The steps and any description are KEGG's general ones. This genome's genes are matched to them by orthology.
Only part of this genome's gene assignments is listed here. (part 1 of 3)

Reaction sequence 1 (genes listed for only part of it):
1. Acetyl-[acyl-carrier protein] + Malonyl-[acyl-carrier protein] <=> Acetoacetyl-[acp]. Acetyl-[acyl-carrier protein] + Malonyl-[acyl-carrier protein] <=> Acetoacetyl-[acp] + CO2 + Acyl-carrier protein (R04355, EC 2.3.1.179). Catalysed by 3-oxoacyl-[acyl-carrier-protein] synthase II: fabF (DLJ48_02240).
2. Acetoacetyl-[acp] <=> (3R)-3-Hydroxybutanoyl-[acyl-carrier protein]. Reaction R04533.
3. (3R)-3-Hydroxybutanoyl-[acyl-carrier protein] <=> But-2-enoyl-[acyl-carrier protein]. Reaction R04428.
4. But-2-enoyl-[acyl-carrier protein] <=> Butyryl-[acp]. Butyryl-[acp] + NAD+ <=> But-2-enoyl-[acyl-carrier protein] + NADH + H+ (R04429, EC 1.3.1.9). Catalysed by enoyl-[acyl-carrier protein] reductase II: DLJ48_02255.
5. Butyryl-[acp] + Malonyl-[acyl-carrier protein] <=> 3-Oxohexanoyl-[acp]. Butyryl-[acp] + Malonyl-[acyl-carrier protein] <=> 3-Oxohexanoyl-[acp] + CO2 + Acyl-carrier protein (R04952, EC 2.3.1.179). Catalysed by 3-oxoacyl-[acyl-carrier-protein] synthase II: fabF.
6. 3-Oxohexanoyl-[acp] <=> (3R)-3-Hydroxyhexanoyl-[acyl-carrier protein]. Reaction R04953.
7. (3R)-3-Hydroxyhexanoyl-[acyl-carrier protein] <=> trans-Hex-2-enoyl-[acp]. Reaction R04954.
8. trans-Hex-2-enoyl-[acp] <=> Hexanoyl-[acp]. Hexanoyl-[acp] + NAD+ <=> trans-Hex-2-enoyl-[acp] + NADH + H+ (R04955, EC 1.3.1.9). Catalysed by enoyl-[acyl-carrier protein] reductase II: DLJ48_02255.
9. Hexanoyl-[acp] + Malonyl-[acyl-carrier protein] <=> 3-Oxooctanoyl-[acp]. Hexanoyl-[acp] + Malonyl-[acyl-carrier protein] <=> 3-Oxooctanoyl-[acp] + CO2 + Acyl-carrier protein (R04957, EC 2.3.1.179). Catalysed by 3-oxoacyl-[acyl-carrier-protein] synthase II: fabF.
10. 3-Oxooctanoyl-[acp] <=> (3R)-3-Hydroxyoctanoyl-[acyl-carrier protein]. Reaction R04536.
11. (3R)-3-Hydroxyoctanoyl-[acyl-carrier protein] <=> trans-Oct-2-enoyl-[acp]. Reaction R04537.
12. trans-Oct-2-enoyl-[acp] <=> Octanoyl-[acp]. Octanoyl-[acp] + NAD+ <=> trans-Oct-2-enoyl-[acp] + NADH + H+ (R04958, EC 1.3.1.9). Catalysed by enoyl-[acyl-carrier protein] reductase II: DLJ48_02255.
13. Octanoyl-[acp] + Malonyl-[acyl-carrier protein] <=> 3-Oxodecanoyl-[acp]. Octanoyl-[acp] + Malonyl-[acyl-carrier protein] <=> 3-Oxodecanoyl-[acp] + CO2 + Acyl-carrier protein (R04960, EC 2.3.1.179). Catalysed by 3-oxoacyl-[acyl-carrier-protein] synthase II: fabF.
14. 3-Oxodecanoyl-[acp] <=> (3R)-3-Hydroxydecanoyl-[acyl-carrier protein]. Reaction R04534.
15. (3R)-3-Hydroxydecanoyl-[acyl-carrier protein] <=> trans-Dec-2-enoyl-[acp]. Reaction R04535.
16. trans-Dec-2-enoyl-[acp] <=> Decanoyl-[acp]. Decanoyl-[acp] + NAD+ <=> trans-Dec-2-enoyl-[acp] + NADH + H+ (R04961, EC 1.3.1.9). Catalysed by enoyl-[acyl-carrier protein] reductase II: DLJ48_02255.
17. Decanoyl-[acp] + Malonyl-[acyl-carrier protein] <=> 3-Oxododecanoyl-[acp]. Decanoyl-[acp] + Malonyl-[acyl-carrier protein] <=> 3-Oxododecanoyl-[acp] + CO2 + Acyl-carrier protein (R04963, EC 2.3.1.179). Catalysed by 3-oxoacyl-[acyl-carrier-protein] synthase II: fabF.
18. 3-Oxododecanoyl-[acp] <=> (3R)-3-Hydroxydodecanoyl-[acyl-carrier protein]. Reaction R04964.
19. (3R)-3-Hydroxydodecanoyl-[acyl-carrier protein] <=> trans-Dodec-2-enoyl-[acp]. Reaction R04965.
20. trans-Dodec-2-enoyl-[acp] <=> Dodecanoyl-[acyl-carrier protein]. Dodecanoyl-[acyl-carrier protein] + NAD+ <=> trans-Dodec-2-enoyl-[acp] + NADH + H+ (R04724, EC 1.3.1.9). Catalysed by enoyl-[acyl-carrier protein] reductase II: DLJ48_02255.
21. Dodecanoyl-[acyl-carrier protein] + Malonyl-[acyl-carrier protein] <=> 3-Oxotetradecanoyl-[acp]. Dodecanoyl-[acyl-carrier protein] + Malonyl-[acyl-carrier protein] <=> 3-Oxotetradecanoyl-[acp] + CO2 + Acyl-carrier protein (R04726, EC 2.3.1.179). Catalysed by 3-oxoacyl-[acyl-carrier-protein] synthase II: fabF.
22. 3-Oxotetradecanoyl-[acp] <=> (3R)-3-Hydroxytetradecanoyl-[acyl-carrier protein]. Reaction R04566.
23. (3R)-3-Hydroxytetradecanoyl-[acyl-carrier protein] <=> trans-Tetradec-2-enoyl-[acp]. Reaction R04568.
24. trans-Tetradec-2-enoyl-[acp] <=> Tetradecanoyl-[acp]. Tetradecanoyl-[acp] + NAD+ <=> trans-Tetradec-2-enoyl-[acp] + NADH + H+ (R04966, EC 1.3.1.9). Catalysed by enoyl-[acyl-carrier protein] reductase II: DLJ48_02255.
25. Tetradecanoyl-[acp] + Malonyl-[acyl-carrier protein] <=> 3-Oxohexadecanoyl-[acp]. Tetradecanoyl-[acp] + Malonyl-[acyl-carrier protein] <=> 3-Oxohexadecanoyl-[acp] + CO2 + Acyl-carrier protein (R04968, EC 2.3.1.179). Catalysed by 3-oxoacyl-[acyl-carrier-protein] synthase II: fabF.
26. 3-Oxohexadecanoyl-[acp] <=> (3R)-3-Hydroxypalmitoyl-[acyl-carrier protein]. Reaction R04543.
27. (3R)-3-Hydroxypalmitoyl-[acyl-carrier protein] <=> trans-Hexadec-2-enoyl-[acp]. Reaction R04544.
28. trans-Hexadec-2-enoyl-[acp] <=> Hexadecanoyl-[acp]. Hexadecanoyl-[acp] + NAD+ <=> trans-Hexadec-2-enoyl-[acp] + NADH + H+ (R04969, EC 1.3.1.9). Catalysed by enoyl-[acyl-carrier protein] reductase II: DLJ48_02255.

Reaction sequence 2:
1. 5-Phospho-alpha-D-ribose 1-diphosphate + L-Glutamine <=> 5-Phosphoribosylamine. 5-Phosphoribosylamine + Diphosphate + L-Glutamate <=> L-Glutamine + 5-Phospho-alpha-D-ribose 1-diphosphate + H2O (R01072, EC 2.4.2.14). Catalysed by amidophosphoribosyltransferase: DLJ48_08585.
2. 5-Phosphoribosylamine <=> 5'-Phosphoribosylglycinamide. ATP + 5-Phosphoribosylamine + Glycine <=> ADP + Orthophosphate + 5'-Phosphoribosylglycinamide (R04144, EC 6.3.4.13). Catalysed by phosphoribosylamine---glycine ligase: purD (DLJ48_08480).
3. 5'-Phosphoribosylglycinamide <=> 5'-Phosphoribosyl-N-formylglycinamide. 10-Formyltetrahydrofolate + 5'-Phosphoribosylglycinamide <=> Tetrahydrofolate + 5'-Phosphoribosyl-N-formylglycinamide (R04325, EC 2.1.2.2). Catalysed by phosphoribosylglycinamide formyltransferase 1: DLJ48_08490.
4. 5'-Phosphoribosyl-N-formylglycinamide <=> 2-(Formamido)-N1-(5'-phosphoribosyl)acetamidine. ATP + 5'-Phosphoribosyl-N-formylglycinamide + L-Glutamine + H2O <=> ADP + Orthophosphate + 2-(Formamido)-N1-(5'-phosphoribosyl)acetamidine + L-Glutamate (R04463, EC 6.3.5.3). Catalysed by phosphoribosylformylglycinamidine synthase subunit PurS: purS (DLJ48_00030); phosphoribosylformylglycinamidine synthase subunit PurQ / glutaminase: purQ (DLJ48_00025); phosphoribosylformylglycinamidine synthase subunit PurL: purL (DLJ48_00020).
5. 2-(Formamido)-N1-(5'-phosphoribosyl)acetamidine <=> Aminoimidazole ribotide. ATP + 2-(Formamido)-N1-(5'-phosphoribosyl)acetamidine <=> ADP + Orthophosphate + Aminoimidazole ribotide (R04208, EC 6.3.3.1). Catalysed by phosphoribosylformylglycinamidine cyclo-ligase: DLJ48_08495.
6. Aminoimidazole ribotide <=> 5-Carboxyamino-1-(5-phospho-D-ribosyl)imidazole. ATP + Aminoimidazole ribotide + HCO3- <=> ADP + Orthophosphate + 5-Carboxyamino-1-(5-phospho-D-ribosyl)imidazole (R07404, EC 6.3.4.18). Catalysed by 5-(carboxyamino)imidazole ribonucleotide synthase: purK (DLJ48_00040).
7. 5-Carboxyamino-1-(5-phospho-D-ribosyl)imidazole <=> 1-(5-Phospho-D-ribosyl)-5-amino-4-imidazolecarboxylate (R07405, EC 5.4.99.18). Catalysed by 5-(carboxyamino)imidazole ribonucleotide mutase: purE (DLJ48_00045).
8. 1-(5-Phospho-D-ribosyl)-5-amino-4-imidazolecarboxylate <=> 1-(5'-Phosphoribosyl)-5-amino-4-(N-succinocarboxamide)-imidazole. ATP + 1-(5-Phospho-D-ribosyl)-5-amino-4-imidazolecarboxylate + L-Aspartate <=> ADP + Orthophosphate + 1-(5'-Phosphoribosyl)-5-amino-4-(N-succinocarboxamide)-imidazole (R04591, EC 6.3.2.6). Catalysed by phosphoribosylaminoimidazole-succinocarboxamide synthase: DLJ48_00035.
9. 1-(5'-Phosphoribosyl)-5-amino-4-(N-succinocarboxamide)-imidazole <=> 1-(5'-Phosphoribosyl)-5-amino-4-imidazolecarboxamide. 1-(5'-Phosphoribosyl)-5-amino-4-(N-succinocarboxamide)-imidazole <=> Fumarate + 1-(5'-Phosphoribosyl)-5-amino-4-imidazolecarboxamide (R04559, EC 4.3.2.2). Catalysed by adenylosuccinate lyase: purB (DLJ48_08465).
10. 1-(5'-Phosphoribosyl)-5-amino-4-imidazolecarboxamide <=> 1-(5'-Phosphoribosyl)-5-formamido-4-imidazolecarboxamide. 10-Formyltetrahydrofolate + 1-(5'-Phosphoribosyl)-5-amino-4-imidazolecarboxamide <=> Tetrahydrofolate + 1-(5'-Phosphoribosyl)-5-formamido-4-imidazolecarboxamide (R04560, EC 2.1.2.3). Catalysed by phosphoribosylaminoimidazolecarboxamide formyltransferase / IMP cyclohydrolase: purH (DLJ48_08485).
11. 1-(5'-Phosphoribosyl)-5-formamido-4-imidazolecarboxamide <=> IMP. IMP + H2O <=> 1-(5'-Phosphoribosyl)-5-formamido-4-imidazolecarboxamide (R01127, EC 3.5.4.10). Catalysed by phosphoribosylaminoimidazolecarboxamide formyltransferase / IMP cyclohydrolase: purH.

Reaction sequence 3:
1. L-Glutamate <=> N-Acetyl-L-glutamate. Acetyl-CoA + L-Glutamate <=> CoA + N-Acetyl-L-glutamate (R00259, EC 2.3.1.1). Catalysed by glutamate N-acetyltransferase / amino-acid N-acetyltransferase: argJ (DLJ48_07405).
2. N-Acetyl-L-glutamate <=> N-Acetyl-L-glutamate 5-phosphate. ATP + N-Acetyl-L-glutamate <=> ADP + N-Acetyl-L-glutamate 5-phosphate (R02649, EC 2.7.2.8). Catalysed by acetylglutamate kinase: argB (DLJ48_07430).
3. N-Acetyl-L-glutamate 5-phosphate <=> N-Acetyl-L-glutamate 5-semialdehyde. N-Acetyl-L-glutamate 5-semialdehyde + Orthophosphate + NADP+ <=> N-Acetyl-L-glutamate 5-phosphate + NADPH + H+ (R03443, EC 1.2.1.38). Catalysed by N-acetyl-gamma-glutamyl-phosphate reductase: DLJ48_07400.
4. N-Acetyl-L-glutamate 5-semialdehyde <=> N-Acetylornithine. N-Acetylornithine + 2-Oxoglutarate <=> N-Acetyl-L-glutamate 5-semialdehyde + L-Glutamate (R02283, EC 2.6.1.11). Catalysed by acetylornithine/N-succinyldiaminopimelate aminotransferase: DLJ48_07410.
5. N-Acetylornithine <=> L-Ornithine. N-Acetylornithine + L-Glutamate <=> L-Ornithine + N-Acetyl-L-glutamate (R02282, EC 2.3.1.35). Catalysed by glutamate N-acetyltransferase / amino-acid N-acetyltransferase: argJ.

Reaction sequence 4:
1. Pantothenate <=> D-4'-Phosphopantothenate. ATP + Pantothenate <=> ADP + D-4'-Phosphopantothenate (R03018, EC 2.7.1.33). Catalysed by type I pantothenate kinase: DLJ48_02370, DLJ48_02405.
2. D-4'-Phosphopantothenate <=> (R)-4'-Phosphopantothenoyl-L-cysteine. CTP + D-4'-Phosphopantothenate + L-Cysteine <=> CMP + Diphosphate + (R)-4'-Phosphopantothenoyl-L-cysteine (R04231, EC 6.3.2.5). Catalysed by phosphopantothenoylcysteine decarboxylase / phosphopantothenate---cysteine ligase: coaBC (DLJ48_02410).
3. (R)-4'-Phosphopantothenoyl-L-cysteine <=> Pantetheine 4'-phosphate. (R)-4'-Phosphopantothenoyl-L-cysteine <=> Pantetheine 4'-phosphate + CO2 (R03269, EC 4.1.1.36). Catalysed by phosphopantothenoylcysteine decarboxylase / phosphopantothenate---cysteine ligase: coaBC.
4. Pantetheine 4'-phosphate <=> Dephospho-CoA. ATP + Pantetheine 4'-phosphate <=> Diphosphate + Dephospho-CoA (R03035, EC 2.7.7.3). Catalysed by pantetheine-phosphate adenylyltransferase: coaD (DLJ48_00590).
5. Dephospho-CoA <=> CoA. ATP + Dephospho-CoA <=> ADP + CoA (R00130, EC 2.7.1.24). Catalysed by dephospho-CoA kinase: DLJ48_06040.

Reaction sequence 5:
1. Tetrahydrofolate <=> 5,10-Methylenetetrahydrofolate. 5,10-Methylenetetrahydrofolate + Glycine + H2O <=> Tetrahydrofolate + L-Serine (R00945, EC 2.1.2.1). Catalysed by glycine hydroxymethyltransferase: DLJ48_06385.
2. 5,10-Methylenetetrahydrofolate <=> 5,10-Methenyltetrahydrofolate. 5,10-Methylenetetrahydrofolate + NADP+ <=> 5,10-Methenyltetrahydrofolate + NADPH (R01220, EC 1.5.1.5). Catalysed by methylenetetrahydrofolate dehydrogenase (NADP+) / methenyltetrahydrofolate cyclohydrolase: DLJ48_07550.
3. 5,10-Methenyltetrahydrofolate <=> 10-Formyltetrahydrofolate. 5,10-Methenyltetrahydrofolate + H2O <=> 10-Formyltetrahydrofolate + H+ (R01655, EC 3.5.4.9). Catalysed by methylenetetrahydrofolate dehydrogenase (NADP+) / methenyltetrahydrofolate cyclohydrolase: DLJ48_07550.
4. 10-Formyltetrahydrofolate <=> Tetrahydrofolate. Tetrahydrofolate + Formate + ATP <=> ADP + Orthophosphate + 10-Formyltetrahydrofolate (R00943, EC 6.3.4.3). Catalysed by formate--tetrahydrofolate ligase: DLJ48_06340.

Reaction sequence 6 (genes listed for only part of it):
1. Glycerone phosphate <=> D-Glyceraldehyde 3-phosphate. Reaction R01015.
2. D-Glyceraldehyde 3-phosphate <=> 3-Phospho-D-glyceroyl phosphate. D-Glyceraldehyde 3-phosphate + Orthophosphate + NAD+ <=> 3-Phospho-D-glyceroyl phosphate + NADH + H+ (R01061, EC 1.2.1.12). Catalysed by glyceraldehyde 3-phosphate dehydrogenase (phosphorylating): gap (DLJ48_04815).
3. 3-Phospho-D-glyceroyl phosphate <=> 3-Phospho-D-glycerate. Reaction R01512.
4. 3-Phospho-D-glycerate <=> 2-Phospho-D-glycerate. 2-Phospho-D-glycerate <=> 3-Phospho-D-glycerate (R01518, EC 5.4.2.11). Catalysed by 2,3-bisphosphoglycerate-dependent phosphoglycerate mutase: gpmA (DLJ48_03820).
5. 2-Phospho-D-glycerate <=> Phosphoenolpyruvate. 2-Phospho-D-glycerate <=> Phosphoenolpyruvate + H2O (R00658, EC 4.2.1.11). Catalysed by enolase 1/2/3: eno (DLJ48_02610).
6. Phosphoenolpyruvate <=> Pyruvate. ATP + Pyruvate <=> ADP + Phosphoenolpyruvate (R00200, EC 2.7.1.40). Catalysed by pyruvate kinase: pyk (DLJ48_07845).

Reaction sequence 7:
1. D-Galactose <=> alpha-D-Galactose (R10619, EC 5.1.3.3). Catalysed by aldose 1-epimerase: DLJ48_04550.
2. alpha-D-Galactose <=> alpha-D-Galactose 1-phosphate. ATP + alpha-D-Galactose <=> ADP + alpha-D-Galactose 1-phosphate (R01092, EC 2.7.1.6). Catalysed by galactokinase: DLJ48_04560.
3. alpha-D-Galactose 1-phosphate + UDP-glucose <=> UDP-alpha-D-galactose + D-Glucose 1-phosphate. UDP-glucose + alpha-D-Galactose 1-phosphate <=> D-Glucose 1-phosphate + UDP-alpha-D-galactose (R00955, EC 2.7.7.12). Catalysed by UDPglucose--hexose-1-phosphate uridylyltransferase: DLJ48_04555.
4. UDP-alpha-D-galactose <=> UDP-glucose. UDP-glucose <=> UDP-alpha-D-galactose (R00291, EC 5.1.3.2). Catalysed by UDP-glucose 4-epimerase: galE (DLJ48_01190).

Reaction sequence 8:
1. D-Glucose 1-phosphate <=> dTDP-glucose. dTTP + D-Glucose 1-phosphate <=> Diphosphate + dTDP-glucose (R02328, EC 2.7.7.24). Catalysed by glucose-1-phosphate thymidylyltransferase: rfbA (DLJ48_01440).
2. dTDP-glucose <=> dTDP-4-oxo-6-deoxy-D-glucose. dTDP-glucose <=> dTDP-4-oxo-6-deoxy-D-glucose + H2O (R06513, EC 4.2.1.46). Catalysed by dTDP-glucose 4,6-dehydratase: rfbB (DLJ48_01430).
3. dTDP-4-oxo-6-deoxy-D-glucose <=> dTDP-4-dehydro-beta-L-rhamnose (R06514, EC 5.1.3.13). Catalysed by dTDP-4-dehydrorhamnose 3,5-epimerase: rfbC (DLJ48_01435), DLJ48_05335.
4. dTDP-4-dehydro-beta-L-rhamnose <=> dTDP-L-rhamnose. dTDP-L-rhamnose + NADP+ <=> dTDP-4-dehydro-beta-L-rhamnose + NADPH + H+ (R02777, EC 1.1.1.133). Catalysed by dTDP-4-dehydrorhamnose reductase: rfbD (DLJ48_01420).

Reaction sequence 9:
1. Dimethylallyl diphosphate + Isopentenyl diphosphate <=> Geranyl diphosphate. Dimethylallyl diphosphate + Isopentenyl diphosphate <=> Diphosphate + Geranyl diphosphate (R01658, EC 2.5.1.1). Catalysed by geranylgeranyl diphosphate synthase, type II: DLJ48_00470.
2. Geranyl diphosphate + Isopentenyl diphosphate <=> trans,trans-Farnesyl diphosphate. Geranyl diphosphate + Isopentenyl diphosphate <=> Diphosphate + trans,trans-Farnesyl diphosphate (R02003, EC 2.5.1.10). Catalysed by geranylgeranyl diphosphate synthase, type II: DLJ48_00470.
3. trans,trans-Farnesyl diphosphate + Isopentenyl diphosphate <=> Geranylgeranyl diphosphate. trans,trans-Farnesyl diphosphate + Isopentenyl diphosphate <=> Diphosphate + Geranylgeranyl diphosphate (R02061, EC 2.5.1.29). Catalysed by geranylgeranyl diphosphate synthase, type II: DLJ48_00470.

Reaction sequence 10:
1. L-Glutamate <=> L-Glutamyl 5-phosphate. ATP + L-Glutamate <=> ADP + L-Glutamyl 5-phosphate (R00239, EC 2.7.2.11). Catalysed by glutamate 5-kinase: proB (DLJ48_07570).
2. L-Glutamyl 5-phosphate <=> L-Glutamate 5-semialdehyde. L-Glutamate 5-semialdehyde + Orthophosphate + NADP+ <=> L-Glutamyl 5-phosphate + NADPH + H+ (R03313, EC 1.2.1.41). Catalysed by glutamate-5-semialdehyde dehydrogenase: DLJ48_07575.
3. L-Glutamate 5-semialdehyde <=> (S)-1-Pyrroline-5-carboxylate. L-Glutamate 5-semialdehyde <=> (S)-1-Pyrroline-5-carboxylate + H2O (R03314). Non-enzymatic.
4. (S)-1-Pyrroline-5-carboxylate <=> L-Proline. L-Proline + NADP+ <=> (S)-1-Pyrroline-5-carboxylate + NADPH + H+ (R01251, EC 1.5.1.2). Catalysed by pyrroline-5-carboxylate reductase: proC (DLJ48_07565).

Reaction sequence 11:
1. alpha-D-Glucose <=> alpha-D-Glucose 6-phosphate. ATP + alpha-D-Glucose <=> ADP + alpha-D-Glucose 6-phosphate (R01786, EC 2.7.1.2). Catalysed by glucokinase: DLJ48_07280.
2. alpha-D-Glucose 6-phosphate <=> D-Glucose 1-phosphate. D-Glucose 1-phosphate <=> alpha-D-Glucose 6-phosphate (R00959, EC 5.4.2.2). Catalysed by phosphoglucomutase: DLJ48_04730.
3. D-Glucose 1-phosphate <=> UDP-glucose. UTP + D-Glucose 1-phosphate <=> Diphosphate + UDP-glucose (R00289, EC 2.7.7.9). Catalysed by UTP--glucose-1-phosphate uridylyltransferase: galU (DLJ48_05450).

Reaction sequence 12:
1. Carbamoyl phosphate + L-Ornithine <=> L-Citrulline. Carbamoyl phosphate + L-Ornithine <=> Orthophosphate + L-Citrulline (R01398, EC 2.1.3.3). Catalysed by ornithine carbamoyltransferase: argF (DLJ48_07415).
2. L-Citrulline + L-Aspartate <=> N-(L-Arginino)succinate. ATP + L-Citrulline + L-Aspartate <=> AMP + Diphosphate + N-(L-Arginino)succinate (R01954, EC 6.3.4.5). Catalysed by argininosuccinate synthase: DLJ48_07470.
3. N-(L-Arginino)succinate <=> L-Arginine + Fumarate. N-(L-Arginino)succinate <=> Fumarate + L-Arginine (R01086, EC 4.3.2.1). Catalysed by argininosuccinate lyase: argH (DLJ48_07475).

Reaction sequence 13 (genes listed for only part of it):
1. 5-(2-Hydroxyethyl)-4-methylthiazole <=> 4-Methyl-5-(2-phosphooxyethyl)thiazole. ATP + 5-(2-Hydroxyethyl)-4-methylthiazole <=> ADP + 4-Methyl-5-(2-phosphooxyethyl)thiazole (R04448, EC 2.7.1.50). Catalysed by hydroxyethylthiazole kinase: thiM (DLJ48_06985).
2. New starting compound: 4-Amino-5-hydroxymethyl-2-methylpyrimidine <=> 4-Amino-2-methyl-5-(phosphooxymethyl)pyrimidine. ATP + 4-Amino-5-hydroxymethyl-2-methylpyrimidine <=> ADP + 4-Amino-2-methyl-5-(phosphooxymethyl)pyrimidine (R03471, EC 2.7.1.49). Catalysed by hydroxymethylpyrimidine/phosphomethylpyrimidine kinase: thiD (DLJ48_01020), thiD (DLJ48_06995).
3. 4-Amino-2-methyl-5-(phosphooxymethyl)pyrimidine <=> 4-Amino-5-hydroxymethyl-2-methylpyrimidine diphosphate. ATP + 4-Amino-2-methyl-5-(phosphooxymethyl)pyrimidine <=> ADP + 4-Amino-5-hydroxymethyl-2-methylpyrimidine diphosphate (R04509, EC 2.7.4.7). Catalysed by hydroxymethylpyrimidine/phosphomethylpyrimidine kinase: thiD.
4. 4-Amino-5-hydroxymethyl-2-methylpyrimidine diphosphate + 4-Methyl-5-(2-phosphooxyethyl)thiazole <=> Thiamin monophosphate. Reaction R03223.

Reaction sequence 14:
1. Acetyl-CoA <=> Acetyl phosphate. Acetyl-CoA + Orthophosphate <=> CoA + Acetyl phosphate (R00230, EC 2.3.1.8). Catalysed by phosphate acetyltransferase: pta (DLJ48_01370).
2. Acetyl phosphate <=> Acetate. ATP + Acetate <=> ADP + Acetyl phosphate (R00315, EC 2.7.2.1). Catalysed by acetate kinase: DLJ48_00540.

Reaction sequence 15 (genes listed for only part of it):
1. beta-D-Glucose 6-phosphate <=> D-Glucono-1,5-lactone 6-phosphate. beta-D-Glucose 6-phosphate + NADP+ <=> D-Glucono-1,5-lactone 6-phosphate + NADPH + H+ (R02736, EC 1.1.1.363, 1.1.1.49). Catalysed by glucose-6-phosphate 1-dehydrogenase: DLJ48_03840. Alternatively: beta-D-Glucose 6-phosphate + NAD+ <=> D-Glucono-1,5-lactone 6-phosphate + NADH + H+ (R10907, EC 1.1.1.363). Catalysed by glucose-6-phosphate 1-dehydrogenase: DLJ48_03840.
2. D-Glucono-1,5-lactone 6-phosphate <=> 6-Phospho-D-gluconate. Reaction R02035.
3. 6-Phospho-D-gluconate <=> D-Ribulose 5-phosphate. 6-Phospho-D-gluconate + NADP+ <=> D-Ribulose 5-phosphate + CO2 + NADPH + H+ (R01528, EC 1.1.1.44). Catalysed by 6-phosphogluconate dehydrogenase: gnd (DLJ48_01850), gndA (DLJ48_07135). Alternatively: 6-Phospho-D-gluconate + NAD+ <=> D-Ribulose 5-phosphate + CO2 + NADH + H+ (R10221, EC 1.1.1.343). Catalysed by 6-phosphogluconate dehydrogenase: gnd, gndA.
4. D-Ribulose 5-phosphate <=> D-Xylulose 5-phosphate (R01529, EC 5.1.3.1). Catalysed by ribulose-phosphate 3-epimerase: rpe (DLJ48_06445).
5. From the product of step 3: D-Ribulose 5-phosphate <=> D-Ribose 5-phosphate. D-Ribose 5-phosphate <=> D-Ribulose 5-phosphate (R01056, EC 5.3.1.6). Catalysed by ribose 5-phosphate isomerase A: rpiA (DLJ48_03980).
6. D-Ribose 5-phosphate + D-Xylulose 5-phosphate <=> Sedoheptulose 7-phosphate + D-Glyceraldehyde 3-phosphate. Sedoheptulose 7-phosphate + D-Glyceraldehyde 3-phosphate <=> D-Ribose 5-phosphate + D-Xylulose 5-phosphate (R01641, EC 2.2.1.1). Catalysed by transketolase: tkt (DLJ48_01455).
7. Sedoheptulose 7-phosphate + D-Glyceraldehyde 3-phosphate <=> D-Erythrose 4-phosphate + D-Fructose 6-phosphate. Reaction R08575.
8. D-Erythrose 4-phosphate + D-Xylulose 5-phosphate <=> D-Fructose 6-phosphate + D-Glyceraldehyde 3-phosphate. D-Fructose 6-phosphate + D-Glyceraldehyde 3-phosphate <=> D-Erythrose 4-phosphate + D-Xylulose 5-phosphate (R01067, EC 2.2.1.1). Catalysed by transketolase: tkt.
9. D-Fructose 6-phosphate <=> alpha-D-Glucose 6-phosphate. alpha-D-Glucose 6-phosphate <=> D-Fructose 6-phosphate (R13199, EC 5.3.1.9). Catalysed by glucose-6-phosphate isomerase: DLJ48_05820.
10. alpha-D-Glucose 6-phosphate <=> beta-D-Glucose 6-phosphate (R02739, EC 5.3.1.9). Catalysed by glucose-6-phosphate isomerase: DLJ48_05820.

Reaction sequence 16 (genes listed for only part of it):
1. L-Aspartate <=> 4-Phospho-L-aspartate. Reaction R00480.
2. 4-Phospho-L-aspartate <=> L-Aspartate 4-semialdehyde. L-Aspartate 4-semialdehyde + Orthophosphate + NADP+ <=> 4-Phospho-L-aspartate + NADPH + H+ (R02291, EC 1.2.1.11). Catalysed by aspartate-semialdehyde dehydrogenase: DLJ48_06375.
3. L-Aspartate 4-semialdehyde <=> (2S,4S)-4-Hydroxy-2,3,4,5-tetrahydrodipicolinate. L-Aspartate 4-semialdehyde + Pyruvate <=> (2S,4S)-4-Hydroxy-2,3,4,5-tetrahydrodipicolinate + H2O (R10147, EC 4.3.3.7). Catalysed by 4-hydroxy-tetrahydrodipicolinate synthase: dapA (DLJ48_06365).
4. (2S,4S)-4-Hydroxy-2,3,4,5-tetrahydrodipicolinate <=> 2,3,4,5-Tetrahydrodipicolinate. 2,3,4,5-Tetrahydrodipicolinate + NAD+ + H2O <=> (2S,4S)-4-Hydroxy-2,3,4,5-tetrahydrodipicolinate + NADH + H+ (R04198, EC 1.17.1.8). Catalysed by 4-hydroxy-tetrahydrodipicolinate reductase: dapB (DLJ48_06370). Alternatively: 2,3,4,5-Tetrahydrodipicolinate + NADP+ + H2O <=> (2S,4S)-4-Hydroxy-2,3,4,5-tetrahydrodipicolinate + NADPH + H+ (R04199, EC 1.17.1.8). Catalysed by 4-hydroxy-tetrahydrodipicolinate reductase: dapB.
5. 2,3,4,5-Tetrahydrodipicolinate <=> N-Succinyl-2-L-amino-6-oxoheptanedioate. Succinyl-CoA + 2,3,4,5-Tetrahydrodipicolinate + H2O <=> CoA + N-Succinyl-2-L-amino-6-oxoheptanedioate (R04365, EC 2.3.1.117). Catalysed by 2,3,4,5-tetrahydropyridine-2,6-dicarboxylate N-succinyltransferase: dapD (DLJ48_06355).
6. N-Succinyl-2-L-amino-6-oxoheptanedioate <=> N-Succinyl-LL-2,6-diaminoheptanedioate. N-Succinyl-LL-2,6-diaminoheptanedioate + 2-Oxoglutarate <=> N-Succinyl-2-L-amino-6-oxoheptanedioate + L-Glutamate (R04475, EC 2.6.1.17). Catalysed by acetylornithine/N-succinyldiaminopimelate aminotransferase: DLJ48_07410.
7. N-Succinyl-LL-2,6-diaminoheptanedioate <=> LL-2,6-Diaminoheptanedioate. N-Succinyl-LL-2,6-diaminoheptanedioate + H2O <=> Succinate + LL-2,6-Diaminoheptanedioate (R02734, EC 3.5.1.18). Catalysed by succinyl-diaminopimelate desuccinylase: DLJ48_07780.
8. LL-2,6-Diaminoheptanedioate <=> meso-2,6-Diaminoheptanedioate. Reaction R02735.
9. meso-2,6-Diaminoheptanedioate <=> L-Lysine. meso-2,6-Diaminoheptanedioate <=> L-Lysine + CO2 (R00451, EC 4.1.1.20). Catalysed by diaminopimelate decarboxylase: lysA (DLJ48_06350).

Reaction sequence 17 (genes listed for only part of it):
1. L-Aspartate <=> 4-Phospho-L-aspartate. Reaction R00480.
2. 4-Phospho-L-aspartate <=> L-Aspartate 4-semialdehyde. Reaction R02291 (DLJ48_06375), as in step 2 of reaction sequence 16.
3. L-Aspartate 4-semialdehyde <=> (2S,4S)-4-Hydroxy-2,3,4,5-tetrahydrodipicolinate. Reaction R10147 (dapA), as in step 3 of reaction sequence 16.
4. (2S,4S)-4-Hydroxy-2,3,4,5-tetrahydrodipicolinate <=> 2,3,4,5-Tetrahydrodipicolinate. Reaction R04198 (dapB), as in step 4 of reaction sequence 16. Alternatively: Reaction R04199 (dapB), as in step 4 of reaction sequence 16.
5. 2,3,4,5-Tetrahydrodipicolinate <=> N-Acetyl-L-2-amino-6-oxopimelate. Reaction R04364.
6. N-Acetyl-L-2-amino-6-oxopimelate <=> N6-Acetyl-LL-2,6-diaminoheptanedioate. N6-Acetyl-LL-2,6-diaminoheptanedioate + 2-Oxoglutarate <=> N-Acetyl-L-2-amino-6-oxopimelate + L-Glutamate (R04467, EC 2.6.1.-). Catalysed by aminotransferase: DLJ48_04705.
7. N6-Acetyl-LL-2,6-diaminoheptanedioate <=> LL-2,6-Diaminoheptanedioate. N6-Acetyl-LL-2,6-diaminoheptanedioate + H2O <=> Acetate + LL-2,6-Diaminoheptanedioate (R02733, EC 3.5.1.47). Catalysed by N-acetyldiaminopimelate deacetylase: DLJ48_06360.
8. LL-2,6-Diaminoheptanedioate <=> meso-2,6-Diaminoheptanedioate. Reaction R02735.
9. meso-2,6-Diaminoheptanedioate <=> L-Lysine. Reaction R00451 (lysA), as in step 9 of reaction sequence 16.

Reaction sequence 18 (genes listed for only part of it):
1. Acetyl-CoA <=> Acetoacetyl-CoA. 2 Acetyl-CoA <=> CoA + Acetoacetyl-CoA (R00238, EC 2.3.1.9). Catalysed by acetyl-CoA C-acetyltransferase: DLJ48_05280.
2. Acetoacetyl-CoA + Acetyl-CoA <=> (S)-3-Hydroxy-3-methylglutaryl-CoA. (S)-3-Hydroxy-3-methylglutaryl-CoA + CoA <=> Acetyl-CoA + H2O + Acetoacetyl-CoA (R01978, EC 2.3.3.10). Catalysed by hydroxymethylglutaryl-CoA synthase: DLJ48_07665.
3. (S)-3-Hydroxy-3-methylglutaryl-CoA <=> (R)-Mevalonate. Reaction R02082.
4. (R)-Mevalonate <=> (R)-5-Phosphomevalonate. ATP + (R)-Mevalonate <=> ADP + (R)-5-Phosphomevalonate (R02245, EC 2.7.1.36). Catalysed by mevalonate kinase: mvk (DLJ48_08265).
5. (R)-5-Phosphomevalonate <=> (R)-5-Diphosphomevalonate. ATP + (R)-5-Phosphomevalonate <=> ADP + (R)-5-Diphosphomevalonate (R03245, EC 2.7.4.2). Catalysed by phosphomevalonate kinase: DLJ48_08275.
6. (R)-5-Diphosphomevalonate <=> Isopentenyl diphosphate. ATP + (R)-5-Diphosphomevalonate <=> ADP + Orthophosphate + Isopentenyl diphosphate + CO2 (R01121, EC 4.1.1.33). Catalysed by diphosphomevalonate decarboxylase: mvaD (DLJ48_08270).
7. Isopentenyl diphosphate <=> Dimethylallyl diphosphate (R01123, EC 5.3.3.2). Catalysed by isopentenyl-diphosphate Delta-isomerase: DLJ48_08280.

Reaction sequence 19:
1. Ammonia <=> L-Glutamine. ATP + L-Glutamate + Ammonia <=> ADP + Orthophosphate + L-Glutamine (R00253, EC 6.3.1.2). Catalysed by glutamine synthetase: DLJ48_07595.

The pathway described above: Metabolic pathways - Oenococcus sicerae
KEGG pathway osi01100
Class: Pathway map
